One subsystem of SRR9220579.asm1 (Gibbons-Lab/2021_microbiome_course_data), a genome-scale metabolic model of an organism or community that the file does not name: 411 reactions and 337 genes (part 3 of 3).
The model file names no subsystems; reactions are grouped by the subsystem or pathway that their identifiers have in BiGG, VMH, KEGG or MetaCyc, so a group may be only a fragment of its pathway.

reaction | equation | compartment | EC | gene rule | PMID
Phosphatidylglycerophosphate transport via ABC system (n-C16:0, periplasm) | ATP [cytosol] + H2O [cytosol] + Phosphatidylglycerophosphate (dihexadecanoyl, n-C16:0) [cytosol] => ADP [cytosol] + H+ [cytosol] + Phosphatidylglycerophosphate (dihexadecanoyl, n-C16:0) [periplasm] + Phosphate [cytosol] | several | - | k141_143_6 | -
Phosphatidylglycerophosphate transport via ABC system (n-C16:1, periplasm) | ATP [cytosol] + H2O [cytosol] + Phosphatidylglycerophosphate (dihexadec-9-enoyl, n-C16:1) [cytosol] => ADP [cytosol] + H+ [cytosol] + Phosphatidylglycerophosphate (dihexadec-9-enoyl, n-C16:1) [periplasm] + Phosphate [cytosol] | several | - | k141_143_6 | -
Phosphatidylglycerophosphate transport via ABC system (n-C18:0, periplasm) | ATP [cytosol] + H2O [cytosol] + Phosphatidylglycerophosphate (dioctadecanoyl, n-C18:0) [cytosol] => ADP [cytosol] + H+ [cytosol] + Phosphatidylglycerophosphate (dioctadecanoyl, n-C18:0) [periplasm] + Phosphate [cytosol] | several | - | k141_143_6 | -
Phosphatidylglycerophosphate transport via ABC system (n-C18:1, periplasm) | ATP [cytosol] + H2O [cytosol] + Phosphatidylglycerophosphate (dioctadec-11-enoyl, n-C18:1) [cytosol] => ADP [cytosol] + H+ [cytosol] + Phosphatidylglycerophosphate (dioctadec-11-enoyl, n-C18:1) [periplasm] + Phosphate [cytosol] | several | - | k141_143_6 | -
Phosphate transport in via three Na+ symporter (periplasm) | 3 Sodium [periplasm] + Phosphate [periplasm] => 3 Sodium [cytosol] + Phosphate [cytosol] | several | - | k141_531_10 | -
Pantothenate sodium symporter (periplasm) | Sodium [periplasm] + (R)-Pantothenate [periplasm] => Sodium [cytosol] + (R)-Pantothenate [cytosol] | several | - | k141_1054_9 | -
Propanal transport via channel (periplasm) | Propanal [cytosol] <=> Propanal [periplasm] | several | - | - | -
H+/Propionate symporter (periplasm) | H+ [periplasm] + Propionate (n-C3:0) [periplasm] => H+ [cytosol] + Propionate (n-C3:0) [cytosol] | several | - | k141_184_137 | -
Na+/Propionate symporter (periplasm) | Sodium [periplasm] + Propionate (n-C3:0) [periplasm] => Sodium [cytosol] + Propionate (n-C3:0) [cytosol] | several | - | k141_184_137 or k141_234_3 | -
3-phenylpropionate transport via proton symport, reversible (periplasm) | H+ [periplasm] + Phenylpropanoate [periplasm] => H+ [cytosol] + Phenylpropanoate [cytosol] | several | - | k141_1777_15 | -
L-Prolinylglycine (Pro-Gly) transport via ABC system (periplasm) | ATP [cytosol] + H2O [cytosol] + L-Prolinylglycine [periplasm] => ADP [cytosol] + H+ [cytosol] + Phosphate [cytosol] + L-Prolinylglycine [cytosol] | several | - | k141_1633_11 and k141_1633_6 and k141_1633_7 and k141_1633_8 and k141_1633_9 | -
L-proline transport via ABC system (periplasm) | ATP [cytosol] + H2O [cytosol] + L-Proline [periplasm] => ADP [cytosol] + H+ [cytosol] + Phosphate [cytosol] + L-Proline [cytosol] | several | - | k141_731_23 or (k141_87_10 and k141_87_11) or (k141_304_10 and k141_304_11 and k141_304_9) or (k141_731_23 and k141_731_24 and k141_731_25) or (k141_1503_1 and k141_1503_2 and k141_1503_3 and k141_1503_4) | -
L-proline reversible transport via proton symport (periplasm) | H+ [periplasm] + L-Proline [periplasm] => H+ [cytosol] + L-Proline [cytosol] | several | - | k141_1704_14 or k141_184_90 | -
Na+/Proline-L symporter (periplasm) | Sodium [periplasm] + L-Proline [periplasm] => Sodium [cytosol] + L-Proline [cytosol] | several | - | k141_234_3 | -
Pseudouridine transport via permease | Pseudouridine [periplasm] => Pseudouridine [cytosol] | several | - | k141_1398_2 | -
Putrescine transport via ABC system (periplasm) | ATP [cytosol] + H2O [cytosol] + Putrescine [periplasm] => ADP [cytosol] + H+ [cytosol] + Phosphate [cytosol] + Putrescine [cytosol] | several | 3.6.3.31 | k141_1556_30 or (k141_1556_29 and k141_1556_30) or (k141_1128_19 and k141_900_3 and k141_918_21) or (k141_1556_29 and k141_1556_30 and k141_1556_32) or (k141_1128_19 and k141_1128_20 and k141_1128_21 and k141_1128_22) or (k141_1556_29 and k141_1556_30 and k141_1556_31 and k141_1556_32) or (k141_918_20 and k141_918_21 and k141_918_22 and k141_918_23) | -
Putrescine/ornithine antiporter (periplasm) | Ornithine [cytosol] + Putrescine [periplasm] <=> Ornithine [periplasm] + Putrescine [cytosol] | several | - | k141_1830_29 | -
Arginine/ornithine antiporter (periplasm) | L-Arginine [periplasm] + Ornithine [cytosol] <=> L-Arginine [cytosol] + Ornithine [periplasm] | several | - | k141_522_1 or k141_883_18 | -
Arginine/agmatine antiport (periplasm) | Agmatine [cytosol] + L-Arginine [periplasm] <=> Agmatine [periplasm] + L-Arginine [cytosol] | several | - | k141_184_85 | -
L-arginine transport out via proton antiport (cytoplasm to periplasm) | L-Arginine [cytosol] + H+ [periplasm] => L-Arginine [periplasm] + H+ [cytosol] | several | - | k141_160_1 | -
L-arginine transport via ABC system (periplasm) | L-Arginine [periplasm] + ATP [cytosol] + H2O [cytosol] => ADP [cytosol] + L-Arginine [cytosol] + H+ [cytosol] + Phosphate [cytosol] | several | 3.6.3.21 | (k141_1503_1 and k141_300_14) or (k141_135_32 and k141_135_33 and k141_135_34) or (k141_135_32 and k141_135_33 and k141_135_34 and k141_135_36) or (k141_1503_1 and k141_1503_2 and k141_1503_3 and k141_1503_4) or (k141_918_13 and k141_918_14 and k141_918_15 and k141_918_16) or (k141_918_13 and k141_918_14 and k141_918_15 and k141_918_16 and k141_918_17) | -
L lysine transport in via proton symport  periplasm | L-Arginine [periplasm] + H+ [periplasm] => L-Arginine [cytosol] + H+ [cytosol] | several | - | k141_1510_24 | -
Ornithine transport via ABC system (periplasm) | ATP [cytosol] + H2O [cytosol] + Ornithine [periplasm] => ADP [cytosol] + H+ [cytosol] + Ornithine [cytosol] + Phosphate [cytosol] | several | 3.6.3.21 | (k141_135_32 and k141_135_33 and k141_135_34) or (k141_135_32 and k141_135_33 and k141_135_34 and k141_135_36) or (k141_135_32 and k141_135_33 and k141_918_15 and k141_918_17) | -
Putrescine transport in via proton symport | H+ [periplasm] + Putrescine [periplasm] => H+ [cytosol] + Putrescine [cytosol] | several | - | k141_125_76 or k141_1830_29 or k141_97_38 | -
Pyridoxamine import | Pyridoxamine [periplasm] => Pyridoxamine [cytosol] | several | - | - | -
Pyridoxine import | Pyridoxine [periplasm] => Pyridoxine [cytosol] | several | - | - | -
Pyridoxal import | Pyridoxal [periplasm] => Pyridoxal [cytosol] | several | - | - | -
Pyruvate reversible transport via proton symport (periplasm) | H+ [periplasm] + Pyruvate [periplasm] => H+ [cytosol] + Pyruvate [cytosol] | several | - | k141_184_137 | -
Pyruvate transport via sodium symport | Sodium [periplasm] + Pyruvate [periplasm] => Sodium [cytosol] + Pyruvate [cytosol] | several | - | k141_184_137 | -
P methyltoluene passive diffusion | P-methyltoluene [periplasm] => P-methyltoluene [cytosol] | several | - | - | -
Quinateproton symport transport | H+ [periplasm] + Quinate [periplasm] => H+ [cytosol] + Quinate [cytosol] | several | - | k141_1551_21 | -
D-ribose transport via ABC system (periplasm) | ATP [cytosol] + H2O [cytosol] + D-Ribose [periplasm] => ADP [cytosol] + H+ [cytosol] + Phosphate [cytosol] + D-Ribose [cytosol] | several | 3.6.3.17 | k141_1510_16 or (k141_1399_21 and k141_1399_22 and k141_1399_24) or (k141_1399_22 and k141_1399_23 and k141_1399_24) or (k141_1777_26 and k141_418_4 and k141_418_5) or (k141_184_112 and k141_184_113 and k141_184_114) or (k141_418_2 and k141_418_3 and k141_418_4) or (k141_1399_21 and k141_1399_22 and k141_1399_23 and k141_1399_24) or (k141_418_2 and k141_418_3 and k141_418_4 and k141_418_5) | -
L-rhamnose transport via proton symport (periplasm) | H+ [periplasm] + L-Rhamnose [periplasm] => H+ [cytosol] + L-Rhamnose [cytosol] | several | - | k141_100_8 | -
Salmochelin S4 transport via ABC system periplasm | ATP [cytosol] + H2O [cytosol] + Salmochelin-S4 [cytosol] => ADP [cytosol] + H+ [cytosol] + Phosphate [cytosol] + Salmochelin-S4 [periplasm] | several | - | k141_1205_13 or k141_143_6 | -
Salmochelin SX facilitated transport periplasm | Salmochelin-SX [periplasm] <=> Salmochelin-SX [cytosol] | several | - | - | -
Shikimate transport in via proton symport (periplasm) | H+ [periplasm] + Shikimate [periplasm] => H+ [cytosol] + Shikimate [cytosol] | several | - | k141_1551_21 or k141_43_2 or k141_577_24 | -
Sulfite transport via ABC system (periplasm) | ATP [cytosol] + H2O [cytosol] + Sulfite [periplasm] => ADP [cytosol] + H+ [cytosol] + Phosphate [cytosol] + Sulfite [cytosol] | several | - | k141_100_19 and k141_645_18 and k141_645_19 and k141_645_20 | -
Sulfate transport via sodium symport | Sodium [periplasm] + Sulfate [periplasm] => Sodium [cytosol] + Sulfate [cytosol] | several | - | k141_135_16 | -
Sulfoacetate transport via ABC system (periplasm) | ATP [cytosol] + H2O [cytosol] + Sulfoacetate [periplasm] => ADP [cytosol] + H+ [cytosol] + Phosphate [cytosol] + Sulfoacetate [cytosol] | several | - | k141_143_28 or k141_919_22 or (k141_143_25 and k141_143_28) or (k141_143_26 and k141_919_22) or (k141_143_25 and k141_143_26 and k141_143_28) or (k141_919_21 and k141_919_22 and k141_919_23) | -
D-tartrate transport via proton symport (3 H) (periplasm) | 3 H+ [periplasm] + D-tartrate [periplasm] => 3 H+ [cytosol] + D-tartrate [cytosol] | several | - | k141_184_78 | -
Taurine transport via ABC system (periplasm) | ATP [cytosol] + H2O [cytosol] + Taurine [periplasm] => ADP [cytosol] + H+ [cytosol] + Phosphate [cytosol] + Taurine [cytosol] | several | 3.6.3.36 | k141_919_22 or (k141_143_26 and k141_919_22) or (k141_143_25 and k141_143_26 and k141_143_28) or (k141_919_21 and k141_919_22 and k141_919_23) | -
Thiocyanate transport via diffusion  periplasm to periplasm | Thiocyanate [periplasm] <=> Thiocyanate [cytosol] | several | - | none (spontaneous) | -
Thymidine transport in via proton symport (periplasm) | H+ [periplasm] + Thymidine [periplasm] => H+ [cytosol] + Thymidine [cytosol] | several | - | k141_1135_18 or k141_1153_18 | -
Thiamine transport via ABC system (periplasm) | ATP [cytosol] + H2O [cytosol] + Thiamin [periplasm] => ADP [cytosol] + H+ [cytosol] + Phosphate [cytosol] + Thiamin [cytosol] | several | - | k141_1715_43 and k141_1715_44 and k141_1715_45 | -
Thymine transport out via proton antiport  periplasm | H+ [periplasm] + Thymine [periplasm] => H+ [cytosol] + Thymine [cytosol] | several | - | k141_1674_4 | -
Trinitrotoluene transport via diffusion  periplasm to cytosol  irreversible | 2 4 6 Trinitrotoluene [periplasm] => 2 4 6 Trinitrotoluene [cytosol] | several | - | - | -
Tetracycline transport | H+ [periplasm] + Tetracycline [periplasm] => H+ [cytosol] + Tetracycline [cytosol] | several | - | - | -
Uric acid transporter | H+ [periplasm] + Urate [periplasm] => H+ [cytosol] + Urate [cytosol] | several | - | k141_333_24 | -
Uracil transport in via proton symport (periplasm) | H+ [periplasm] + Uracil [periplasm] => H+ [cytosol] + Uracil [cytosol] | several | - | k141_1184_9 or k141_1292_11 or k141_394_13 | -
Urea transport via facilitate diffusion (periplasm) | Urea [periplasm] <=> Urea [cytosol] | several | - | k141_100_29 | -
Uridine transport in via proton symport (periplasm) | H+ [periplasm] + Uridine [periplasm] => H+ [cytosol] + Uridine [cytosol] | several | - | k141_1135_18 or k141_1153_18 | -
Xanthine transport in via proton symport (periplasm) | H+ [periplasm] + Xanthine [periplasm] => H+ [cytosol] + Xanthine [cytosol] | several | - | k141_1292_11 or k141_333_24 or k141_394_13 | -
Xanthosine transport via proton symport (periplasm) | H+ [periplasm] + Xanthosine [periplasm] => H+ [cytosol] + Xanthosine [cytosol] | several | - | k141_645_2 | -
L-xylulose transport in via proton symport (periplasm) | H+ [periplasm] + L-Xylulose [periplasm] => H+ [cytosol] + L-Xylulose [cytosol] | several | - | k141_944_26 and k141_944_27 and k141_944_28 | -
D-xylose transport via ABC system (periplasm) | ATP [cytosol] + H2O [cytosol] + D-Xylose [periplasm] => ADP [cytosol] + H+ [cytosol] + Phosphate [cytosol] + D-Xylose [cytosol] | several | - | k141_1633_35 and k141_418_3 and k141_944_37 | -
D-xylose transport in via proton symport (periplasm) | H+ [periplasm] + D-Xylose [periplasm] => H+ [cytosol] + D-Xylose [cytosol] | several | - | k141_1584_33 or k141_63_2 or k141_741_17 | -
4-hydroxybenzoate transport out via antiporter | 4-Hydroxybenzoate [cytosol] + H+ [periplasm] => 4-Hydroxybenzoate [periplasm] + H+ [cytosol] | several | - | k141_1054_33 and k141_1054_34 | -
UHBZ1t LPAREN pp RPAREN | 4-Hydroxybenzoate [periplasm] + H+ [periplasm] => 4-Hydroxybenzoate [cytosol] + H+ [cytosol] | several | - | k141_1510_6 | -
Autoinducer-2 ABC transporter | ATP [cytosol] + H2O [cytosol] + (2R,4S)-2-methyl-2,3,3,4-tetrahydroxytetrahydrofuran [periplasm] => ADP [cytosol] + H+ [cytosol] + (2R,4S)-2-methyl-2,3,3,4-tetrahydroxytetrahydrofuran [cytosol] + Phosphate [cytosol] | several | - | k141_886_6 and k141_886_7 and k141_886_8 and k141_886_9 | -
Quorum signal AI-2 exporter | (2R,4S)-2-methyl-2,3,3,4-tetrahydroxytetrahydrofuran [cytosol] => (2R,4S)-2-methyl-2,3,3,4-tetrahydroxytetrahydrofuran [periplasm] | several | - | k141_883_14 | -
L-alanine transport via ABC system (periplasm) | L-Alanine [periplasm] + ATP [cytosol] + H2O [cytosol] => ADP [cytosol] + L-Alanine [cytosol] + H+ [cytosol] + Phosphate [cytosol] | several | - | (k141_304_10 and k141_304_11 and k141_304_9) or (k141_304_10 and k141_304_11 and k141_304_5 and k141_304_8 and k141_304_9) or (k141_304_10 and k141_304_11 and k141_304_7 and k141_304_8 and k141_304_9) | -
L-alanine export via facilited diffusion | L-Alanine [cytosol] => L-Alanine [periplasm] | several | - | k141_731_14 | -
L-alanine transport in via proton symport (periplasm) | L-Alanine [periplasm] + H+ [periplasm] => L-Alanine [cytosol] + H+ [cytosol] | several | - | k141_154_12 or k141_184_70 or k141_548_31 | -
L-alanine transport in via sodium symport (periplasm) | L-Alanine [periplasm] + Sodium [periplasm] => L-Alanine [cytosol] + Sodium [cytosol] | several | - | k141_563_3 | -
L-arabinose transport via ABC system (periplasm) | L-Arabinose [periplasm] + ATP [cytosol] + H2O [cytosol] => ADP [cytosol] + L-Arabinose [cytosol] + H+ [cytosol] + Phosphate [cytosol] | several | 3.6.3.17 | k141_300_28 and k141_300_29 and k141_300_30 | -
L-arabinose transport via proton antiport (periplasm) | L-Arabinose [cytosol] + H+ [periplasm] => L-Arabinose [periplasm] + H+ [cytosol] | several | - | k141_1623_2 | -
L-arabinose transport via proton symport (periplasm) | L-Arabinose [periplasm] + H+ [periplasm] => L-Arabinose [cytosol] + H+ [cytosol] | several | - | k141_1584_33 | -
Lysine/Cadaverine antiporter (periplasm) | 1,5-Diaminopentane [cytosol] + H+ [periplasm] + L-Lysine [periplasm] => 1,5-Diaminopentane [periplasm] + H+ [cytosol] + L-Lysine [cytosol] | several | - | k141_184_68 | -
L-lysine transport out via proton antiport (cytoplasm to periplasm) | H+ [periplasm] + L-Lysine [cytosol] => H+ [cytosol] + L-Lysine [periplasm] | several | - | k141_160_1 or k141_918_2 | -
L-lysine transport via ABC system (periplasm) | ATP [cytosol] + H2O [cytosol] + L-Lysine [periplasm] => ADP [cytosol] + H+ [cytosol] + L-Lysine [cytosol] + Phosphate [cytosol] | several | 3.6.3.21 | (k141_1503_1 and k141_300_14) or (k141_135_32 and k141_135_33 and k141_135_34) or (k141_135_32 and k141_135_33 and k141_135_34 and k141_135_36) or (k141_135_32 and k141_135_33 and k141_918_15 and k141_918_17) or (k141_135_34 and k141_135_36 and k141_1503_1 and k141_918_16) | -
L-lysine transport in via proton symport (periplasm) | H+ [periplasm] + L-Lysine [periplasm] => H+ [cytosol] + L-Lysine [cytosol] | several | - | k141_1510_24 | -
Cadmium (Cd+2) transport out via proton antiport (periplasm) | Cadmium [cytosol] + H+ [periplasm] + Potassium [periplasm] => Cadmium [periplasm] + H+ [cytosol] + Potassium [cytosol] | several | - | k141_1187_7 or k141_319_3 or (k141_100_16 and k141_1187_7) | -
Ammonium transport out via K+ antiport (periplasm) | Potassium [cytosol] + Ammonium [periplasm] => Potassium [periplasm] + Ammonium [cytosol] | several | - | k141_1205_10 | -
Cobalt transport out via proton antiporter (periplasm) | Co2+ [cytosol] + H+ [periplasm] + Potassium [periplasm] => Co2+ [periplasm] + H+ [cytosol] + Potassium [cytosol] | several | - | k141_1187_7 or k141_319_3 or (k141_100_16 and k141_1187_7) | -
Iron(II) transport out via antiport (periplasm) | Fe2+ [cytosol] + H+ [periplasm] + Potassium [periplasm] => Fe2+ [periplasm] + H+ [cytosol] + Potassium [cytosol] | several | - | k141_1187_7 or (k141_100_16 and k141_1187_7) | -
Iron (II) transport via ABC system (GTP) (periplasm) | Fe2+ [periplasm] + GTP [cytosol] + H2O [cytosol] => Fe2+ [cytosol] + GDP [cytosol] + H+ [cytosol] + Phosphate [cytosol] | several | - | k141_138_7 | -
H+/K+ gastric/non-gastric P-ATPase and ABC ATPase (periplasm) | ATP [cytosol] + H2O [cytosol] + Potassium [periplasm] => ADP [cytosol] + H+ [periplasm] + Potassium [cytosol] + Phosphate [cytosol] | several | 3.6.3.10, 3.6.3.12 | k141_1830_34 and k141_1830_35 and k141_1830_36 | -
Nickel transport out via antiport (periplasm) | H+ [periplasm] + Potassium [periplasm] + Nickel [cytosol] => H+ [cytosol] + Potassium [cytosol] + Nickel [periplasm] | several | - | k141_1187_7 or k141_319_3 or (k141_100_16 and k141_1187_7) | -
Zinc transport out via antiport (periplasm) | H+ [periplasm] + Potassium [periplasm] + Zinc [cytosol] => H+ [cytosol] + Potassium [cytosol] + Zinc [periplasm] | several | - | k141_1187_7 or k141_319_3 or (k141_100_16 and k141_1187_7) | -
D-carnitine transport via ABC system (periplasm) | ATP [cytosol] + D-Carnitine [periplasm] + H2O [cytosol] => ADP [cytosol] + D-Carnitine [cytosol] + H+ [cytosol] + Phosphate [cytosol] | several | - | k141_731_23 and k141_731_24 and k141_731_25 | -
L-carnitine/D-carnitine antiporter (periplasm) | D-Carnitine [cytosol] + L-Carnitine [periplasm] => D-Carnitine [periplasm] + L-Carnitine [cytosol] | several | - | k141_1715_71 | -
D-carnitine outward transport (H+ antiport) | D-Carnitine [periplasm] + H+ [periplasm] => D-Carnitine [cytosol] + H+ [cytosol] | several | - | k141_184_90 | -
Chromate transport via ABC system (periplasm) | ATP [cytosol] + Chromate [periplasm] + H2O [cytosol] => ADP [cytosol] + Chromate [cytosol] + H+ [cytosol] + Phosphate [cytosol] | several | - | k141_100_19 and k141_645_18 and k141_645_19 and k141_645_20 | -
Chromate transport out via proton antiport (cytoplasm to periplasm) | Chromate [cytosol] + H+ [periplasm] => Chromate [periplasm] + H+ [cytosol] | several | - | - | -
L cystine uptake via ABC system periplasm | ATP [cytosol] + L Cystine [periplasm] + H2O [cytosol] => ADP [cytosol] + L Cystine [cytosol] + H+ [cytosol] + Phosphate [cytosol] | several | 3.6.3.21 | - | -
Cystine efflux transport | L Cystine [cytosol] => L Cystine [periplasm] | several | - | k141_100_49 | -
L-cysteine export via ABC system (cytoplasm to periplasm) | ATP [cytosol] + L-Cysteine [cytosol] + H2O [cytosol] => ADP [cytosol] + L-Cysteine [periplasm] + H+ [cytosol] + Phosphate [cytosol] | several | 3.6.3.21 | k141_1814_11 and k141_1814_12 | -
L-cysteine uptake via ABC system (periplasm) | ATP [cytosol] + L-Cysteine [periplasm] + H2O [cytosol] => ADP [cytosol] + L-Cysteine [cytosol] + H+ [cytosol] + Phosphate [cytosol] | several | 3.6.3.21 | k141_300_12 and k141_300_14 and k141_300_15 | -
L-cysteine export via facilitated transport | L-Cysteine [cytosol] => L-Cysteine [periplasm] | several | - | k141_1322_11 or k141_1777_59 | -
D-arabinose transport via ABC system (periplasm) | D Arabinose [periplasm] + ATP [cytosol] + H2O [cytosol] => ADP [cytosol] + D Arabinose [cytosol] + H+ [cytosol] + Phosphate [cytosol] | several | - | k141_300_28 and k141_300_29 and k141_300_30 | -
D-arabinose transport via proton antiport (periplasm) | D Arabinose [cytosol] + H+ [periplasm] => D Arabinose [periplasm] + H+ [cytosol] | several | - | k141_1623_2 | -
D-arabinose transport via proton symport (periplasm) | D Arabinose [periplasm] + H+ [periplasm] => D Arabinose [cytosol] + H+ [cytosol] | several | - | k141_1584_33 | -
Formate transport via proton symport (uptake only, periplasm) | Formate [periplasm] + H+ [periplasm] => Formate [cytosol] + H+ [cytosol] | several | - | k141_1621_11 or k141_191_5 or k141_394_18 | -
Formate transport via diffusion (cytoplasm to periplasm) | Formate [cytosol] => Formate [periplasm] | several | - | k141_191_5 or k141_394_18 | -
Oxalate:Formate antiporter (periplasm) | Formate [cytosol] + Oxalate [periplasm] <=> Formate [periplasm] + Oxalate [cytosol] | several | - | k141_1633_13 | -
Glycine transport in via proton symport (periplasm) | Glycine [periplasm] + H+ [periplasm] => Glycine [cytosol] + H+ [cytosol] | several | - | k141_154_12 or k141_548_31 or k141_697_29 | -
Glycine transport via facillitated diffusion | Glycine [cytosol] <=> Glycine [periplasm] | several | - | k141_100_29 | -
Glycine transport in via sodium symport (periplasm) | Glycine [periplasm] + Sodium [periplasm] => Glycine [cytosol] + Sodium [cytosol] | several | - | k141_563_3 | -
Guanosine transport in via proton symport (periplasm) | Guanosine [periplasm] + H+ [periplasm] => Guanosine [cytosol] + H+ [cytosol] | several | - | k141_1153_18 | -
Guanosine transport out via proton antiport (periplasm) | Guanosine [cytosol] + H+ [periplasm] => Guanosine [periplasm] + H+ [cytosol] | several | - | k141_1158_5 | -
Glutathione export via ABC system (cytoplasm to periplasm) | ATP [cytosol] + Reduced glutathione [cytosol] + H2O [cytosol] => ADP [cytosol] + Reduced glutathione [periplasm] + H+ [cytosol] + Phosphate [cytosol] | several | - | k141_1205_12 or (k141_1814_11 and k141_1814_12) | -
Reduced glutathione via ABC system (periplasm) | ATP [cytosol] + Reduced glutathione [periplasm] + H2O [cytosol] => ADP [cytosol] + Reduced glutathione [cytosol] + H+ [cytosol] + Phosphate [cytosol] | several | - | k141_918_47 and k141_918_48 and k141_918_49 and k141_918_50 | -
L-isoleucine transport via ABC system (periplasm) | ATP [cytosol] + H2O [cytosol] + L-Isoleucine [periplasm] => ADP [cytosol] + H+ [cytosol] + L-Isoleucine [cytosol] + Phosphate [cytosol] | several | - | (k141_1503_1 and k141_1503_2 and k141_1503_3 and k141_1503_4) or (k141_304_10 and k141_304_11 and k141_304_5 and k141_304_9) or (k141_304_10 and k141_304_11 and k141_304_5 and k141_304_8 and k141_304_9) or (k141_304_10 and k141_304_11 and k141_304_7 and k141_304_8 and k141_304_9) | -
L-isoleucine transport out via proton antiport (periplasm) | H+ [periplasm] + L-Isoleucine [cytosol] => H+ [cytosol] + L-Isoleucine [periplasm] | several | - | k141_184_60 | -
L-isoleucine reversible transport via proton symport (periplasm) | H+ [periplasm] + L-Isoleucine [periplasm] => H+ [cytosol] + L-Isoleucine [cytosol] | several | - | k141_1704_15 | -
Inosine transport in via proton symport (periplasm) | H+ [periplasm] + Inosine [periplasm] => H+ [cytosol] + Inosine [cytosol] | several | - | k141_1135_18 or k141_1153_18 or k141_645_2 | -
Inosine transport out via proton antiport (perisplasm) | H+ [periplasm] + Inosine [cytosol] => H+ [cytosol] + Inosine [periplasm] | several | - | k141_1158_5 | -
Lactose transport via proton aniport (periplasm) | H+ [periplasm] + Lactose [cytosol] => H+ [cytosol] + Lactose [periplasm] | several | - | k141_1623_2 or k141_982_20 | -
Lactose transport via proton symport (periplasm) | H+ [periplasm] + Lactose [periplasm] => H+ [cytosol] + Lactose [cytosol] | several | - | k141_919_2 | -
L-leucine transport via ABC system (periplasm) | ATP [cytosol] + H2O [cytosol] + L-Leucine [periplasm] => ADP [cytosol] + H+ [cytosol] + L-Leucine [cytosol] + Phosphate [cytosol] | several | - | (k141_304_10 and k141_304_11 and k141_304_9) or (k141_1503_1 and k141_1503_2 and k141_1503_3 and k141_1503_4) or (k141_304_10 and k141_304_11 and k141_304_5 and k141_304_9) or (k141_304_10 and k141_304_11 and k141_304_8 and k141_304_9) or (k141_304_10 and k141_304_11 and k141_304_5 and k141_304_8 and k141_304_9) or (k141_304_10 and k141_304_11 and k141_304_7 and k141_304_8 and k141_304_9) | -
L-leucine transport out via proton antiport (periplasm) | H+ [periplasm] + L-Leucine [cytosol] => H+ [cytosol] + L-Leucine [periplasm] | several | - | k141_184_60 or k141_697_32 | -
L-leucine reversible transport via proton symport (periplasm) | H+ [periplasm] + L-Leucine [periplasm] => H+ [cytosol] + L-Leucine [cytosol] | several | - | k141_1704_15 | -
Melibiose transport in via symport (periplasm) | H+ [periplasm] + Melibiose [periplasm] => H+ [cytosol] + Melibiose [cytosol] | several | - | k141_386_6 or k141_63_2 or k141_919_2 | -
Melibiose transport in via antiport (periplasm) | H+ [periplasm] + Melibiose [cytosol] => H+ [cytosol] + Melibiose [periplasm] | several | - | k141_1623_2 | -
L-methionine transport via ABC system (periplasm) | ATP [cytosol] + H2O [cytosol] + L-Methionine [periplasm] => ADP [cytosol] + H+ [cytosol] + L-Methionine [cytosol] + Phosphate [cytosol] | several | - | (k141_1283_14 and k141_1283_15) or (k141_1283_13 and k141_1283_14 and k141_1283_15) or (k141_1283_13 and k141_1283_15 and k141_955_1) or (k141_1503_1 and k141_1503_2 and k141_1503_3 and k141_1503_4) | -
L-methionine tranport out via proton antiport (periplasm) | H+ [periplasm] + L-Methionine [cytosol] => H+ [cytosol] + L-Methionine [periplasm] | several | - | k141_184_60 or k141_697_32 | -
Manganese transport in via permease (no H+) | Manganese [cytosol] => Manganese [periplasm] | several | - | k141_697_9 | -
Manganese (Mn+2) transport in via proton symport (periplasm) | H+ [periplasm] + Manganese [periplasm] => H+ [cytosol] + Manganese [cytosol] | several | - | k141_1135_16 or (k141_1241_4 and k141_1241_5 and k141_1241_6) | -
Protoheme transport via ABC system  periplasm to cytosol | ATP [cytosol] + H2O [cytosol] + Protoheme [periplasm] => ADP [cytosol] + H+ [cytosol] + Protoheme [cytosol] + Phosphate [cytosol] | several | - | k141_1644_8 and k141_981_10 and k141_981_11 and k141_981_6 | -
Protoheme transport via ABC system (periplasm) | ATP [cytosol] + H2O [cytosol] + Protoheme [cytosol] => ADP [cytosol] + H+ [cytosol] + Protoheme [periplasm] + Phosphate [cytosol] | several | 3.6.3.41 | (k141_727_10 and k141_727_8 and k141_727_9) or (k141_727_10 and k141_727_6 and k141_727_7 and k141_727_8 and k141_727_9) | -
L-phenylalanine reversible transport via proton symport (periplasm) | H+ [periplasm] + L-Phenylalanine [periplasm] => H+ [cytosol] + L-Phenylalanine [cytosol] | several | - | k141_111_20 or k141_1187_6 or k141_1622_50 or k141_1715_2 | -
L-phenylalanine transport out (periplasm) | L-Phenylalanine [cytosol] => L-Phenylalanine [periplasm] | several | - | k141_111_20 | -
L-serine reversible transport via proton symport (periplasm) | H+ [periplasm] + L-Serine [periplasm] => H+ [cytosol] + L-Serine [cytosol] | several | - | k141_1515_21 or k141_1584_81 | -
L-serine export via facilitated transport | L-Serine [cytosol] => L-Serine [periplasm] | several | - | k141_1322_11 | -
L-serine via sodium symport (periplasm) | Sodium [periplasm] + L-Serine [periplasm] => Sodium [cytosol] + L-Serine [cytosol] | several | - | k141_1286_6 | -
Spermidine transport via ABC system (periplasm) | ATP [cytosol] + H2O [cytosol] + Spermidine [periplasm] => ADP [cytosol] + H+ [cytosol] + Phosphate [cytosol] + Spermidine [cytosol] | several | 3.6.3.31 | (k141_1556_29 and k141_1556_30) or (k141_1128_19 and k141_900_3 and k141_918_21) or (k141_1556_29 and k141_1556_30 and k141_1556_32) or (k141_1128_19 and k141_1128_20 and k141_1128_21 and k141_1128_22) or (k141_1556_29 and k141_1556_30 and k141_1556_31 and k141_1556_32) | -
Spermidine transport out via proton antiport (periplasm) | H+ [periplasm] + Spermidine [cytosol] => H+ [cytosol] + Spermidine [periplasm] | several | - | k141_883_12 and k141_883_13 | -
L-threonine transport via ABC system (periplasm) | ATP [cytosol] + H2O [cytosol] + L-Threonine [periplasm] => ADP [cytosol] + H+ [cytosol] + Phosphate [cytosol] + L-Threonine [cytosol] | several | - | (k141_304_10 and k141_304_11 and k141_304_5 and k141_304_8 and k141_304_9) or (k141_304_10 and k141_304_11 and k141_304_7 and k141_304_8 and k141_304_9) | -
L-threonine efflux transport via proton antiport (periplasm) | H+ [periplasm] + L-Threonine [cytosol] => H+ [cytosol] + L-Threonine [periplasm] | several | - | k141_548_55 or k141_607_35 | -
L-threonine reversible transport via proton symport (periplasm) | H+ [periplasm] + L-Threonine [periplasm] => H+ [cytosol] + L-Threonine [cytosol] | several | - | k141_1515_21 | -
L-threonine  via sodium symport (periplasm) | Sodium [periplasm] + L-Threonine [periplasm] => Sodium [cytosol] + L-Threonine [cytosol] | several | - | k141_1286_6 | -
L-tryptophan reversible transport via proton symport (periplasm) | H+ [periplasm] + L-Tryptophan [periplasm] => H+ [cytosol] + L-Tryptophan [cytosol] | several | - | k141_111_20 or k141_1492_38 or k141_1622_50 or k141_1715_2 or k141_882_11 | -
L-tryptophan transport out (periplasm) | L-Tryptophan [cytosol] => L-Tryptophan [periplasm] | several | - | k141_111_20 | -
L-tyrosine reversible transport via proton symport (periplasm) | H+ [periplasm] + L-Tyrosine [periplasm] => H+ [cytosol] + L-Tyrosine [cytosol] | several | - | k141_111_20 or k141_1187_6 or k141_1622_50 or k141_1715_2 or k141_300_22 | -
L-tyrosine transport out (periplasm) | L-Tyrosine [cytosol] => L-Tyrosine [periplasm] | several | - | k141_111_20 | -
L-valine transport via ABC system (periplasm) | ATP [cytosol] + H2O [cytosol] + L-Valine [periplasm] => ADP [cytosol] + H+ [cytosol] + Phosphate [cytosol] + L-Valine [cytosol] | several | - | (k141_1503_1 and k141_1503_2 and k141_1503_3 and k141_1503_4) or (k141_304_10 and k141_304_11 and k141_304_5 and k141_304_9) or (k141_304_10 and k141_304_11 and k141_304_5 and k141_304_8 and k141_304_9) or (k141_304_10 and k141_304_11 and k141_304_7 and k141_304_8 and k141_304_9) | -
L-valine transport out via proton antiport (periplasm) | H+ [periplasm] + L-Valine [cytosol] => H+ [cytosol] + L-Valine [periplasm] | several | - | k141_184_60 or (k141_731_27 and k141_731_28) | -
L-valine reversible transport via proton symport (periplasm) | H+ [periplasm] + L-Valine [periplasm] => H+ [cytosol] + L-Valine [cytosol] | several | - | k141_1704_15 or (k141_731_27 and k141_731_28) | -

Subsystem: Transport, Inner Membrane